Cysteine and methionine metabolism in Lactobacillus crispatus
Subsystem of Lactobacillus crispatus strain UMNLC5 (Tjmoutinho/Lactobacillus), a genome-scale metabolic model of Lactobacillus crispatus. It holds 5 reactions and 6 genes.
The model file names no subsystems; reactions are grouped by the subsystem or pathway that their identifiers have in BiGG, VMH, KEGG or MetaCyc, so a group may be only a fragment of its pathway.

1. Methylthioadenosine methylthioribohydrolase (rxn01021_c), EC 3.2.2.16, 3.2.2.9
   H2O + 5-Methylthioadenosine <-> Adenine + 5-Methylthio-D-ribose  (cytosol)
   Genes: 47770__SBML_DOTISBML_DOT__peg_._1158 and 47770__SBML_DOTISBML_DOT__peg_._1158

2. S-Adenosyl-L-homocysteine homocysteinylribohydrolase (rxn00143_c), EC 3.2.2.9
   H2O + S-Adenosyl-homocysteine <-> Adenine + S-Ribosylhomocysteine  (cytosol)
   Genes: 47770__SBML_DOTISBML_DOT__peg_._1158 and 47770__SBML_DOTISBML_DOT__peg_._1158

3. 3-Mercaptolactate:NAD+ oxidoreductase (rxn02228_c), EC 1.1.1.27
   NAD + 3-Mercaptolactate <-> NADH + H+ + Mercaptopyruvate  (cytosol)
   Genes: 47770__SBML_DOTISBML_DOT__peg_._1769 or 47770__SBML_DOTISBML_DOT__peg_._287 or 47770__SBML_DOTISBML_DOT__peg_._986

4. S-Adenosyl-L-methionine:L-homocysteine S-methyltransferase (rxn00452_c), EC 2.1.1.10
   S-Adenosyl-L-methionine + Homocysteine -> S-Adenosyl-homocysteine + L-Methionine + H+  (cytosol)
   Genes: 47770__SBML_DOTISBML_DOT__peg_._1524

5. ATP:L-methionine S-adenosyltransferase (rxn00126_c), EC 2.5.1.6
   H2O + ATP + L-Methionine -> Phosphate + PPi + S-Adenosyl-L-methionine + H+  (cytosol)
   Genes: 47770__SBML_DOTISBML_DOT__peg_._1088

Genes: 47770__SBML_DOTISBML_DOT__peg_._1158, 47770__SBML_DOTISBML_DOT__peg_._1524, 47770__SBML_DOTISBML_DOT__peg_._1088, 47770__SBML_DOTISBML_DOT__peg_._1769, 47770__SBML_DOTISBML_DOT__peg_._287, 47770__SBML_DOTISBML_DOT__peg_._986